# Metabolic pathways - Parvimonas parva (part 2 of 2)
KEGG pathway ppag01100
Organism: Parvimonas parva (Prokaryotes > Bacteria > other Bacillota > Parvimonas)
The steps and any description are KEGG's general ones. This genome's genes are matched to them by orthology.
Only part of this genome's gene assignments is listed here.

Further reactions:
* N6-(1,2-Dicarboxyethyl)-AMP <=> AMP. N6-(1,2-Dicarboxyethyl)-AMP <=> Fumarate + AMP (R01083, EC 4.3.2.2). Catalysed by adenylosuccinate lyase: purB.
* UDP-alpha-D-galactose <=> UDP-glucose. UDP-glucose <=> UDP-alpha-D-galactose (R00291, EC 5.1.3.2). Catalysed by UDP-glucose 4-epimerase: galE (GAI15033_04390).
* D-Glucose 1-phosphate <=> D-Glucose 6-phosphate (R08639, EC 5.4.2.2). Catalysed by phosphoglucomutase: GAI15033_04870.
* ADP + Orthophosphate <=> ATP + H2O. ATP + H2O <=> ADP + Orthophosphate (R00086, EC 3.6.1.15). Catalysed by nucleoside-triphosphatase: GAI15033_11100.
* 2-Oxoadipate <=> Glutaryl-CoA. 2-Oxoadipate + CoA + NAD+ <=> Glutaryl-CoA + CO2 + NADH + H+ (R01933, EC 1.2.1.-). Catalysed by dihydrolipoyl dehydrogenase: lpdA_1, lpdA_2.
* 3-Oxostearoyl-[acp] <=> (3R)-3-Hydroxyoctadecanoyl-[acyl-carrier protein]. 3-Oxostearoyl-[acp] + NADPH + H+ <=> (3R)-3-Hydroxyoctadecanoyl-[acyl-carrier protein] + NADP+ (R07763, EC 1.1.1.100). Catalysed by 3-oxoacyl-[acyl-carrier protein] reductase: GAI15033_11990.
* Retinol <=> Retinal. Retinol + NAD+ <=> Retinal + NADH + H+ (R02124, EC 1.1.1.1). Catalysed by alcohol dehydrogenase, propanol-preferring: adhP (GAI15033_00360).
* Propanoyl-CoA <=> Propanoyl phosphate. Propanoyl-CoA + Orthophosphate <=> Propanoyl phosphate + CoA (R00921, EC 2.3.1.8). Catalysed by phosphate acetyltransferase: pta.
* Fumarate <=> L-Aspartate. L-Aspartate <=> Fumarate + Ammonia (R00490, EC 4.3.1.1). Catalysed by aspartate ammonia-lyase: GAI15033_02080.
* L-Glutamate <=> D-Glutamate (R00260, EC 5.1.1.3). Catalysed by glutamate racemase: murI (GAI15033_02660).
* 2-Oxoglutarate <=> L-Glutamate. L-Glutamate + NAD+ + H2O <=> 2-Oxoglutarate + Ammonia + NADH + H+ (R00243, EC 1.4.1.2). Catalysed by glutamate dehydrogenase: gluD (GAI15033_06640).
* Pyridoxine <=> Pyridoxine phosphate. ATP + Pyridoxine <=> ADP + Pyridoxine phosphate (R01909, EC 2.7.1.35). Catalysed by pyridoxine kinase: GAI15033_13020.
* L-Aspartate <=> D-Aspartate (R00491, EC 5.1.1.13). Catalysed by aspartate racemase: GAI15033_04460.
* Pyruvate <=> Acetyl-CoA. Pyruvate + CoA + NAD+ <=> Acetyl-CoA + CO2 + NADH + H+ (R00209, EC 1.2.1.104). Catalysed by dihydrolipoyl dehydrogenase: lpdA_1, lpdA_2.
* Pyruvate <=> Acetyl-CoA. Acetyl-CoA + Formate <=> CoA + Pyruvate (R00212, EC 2.3.1.54). Catalysed by formate C-acetyltransferase: pflB (GAI15033_13100).
* Pyruvate <=> L-Cysteine. L-Cysteine + H2O <=> Hydrogen sulfide + Pyruvate + Ammonia (R00782, EC 4.4.1.13). Catalysed by cysteine-S-conjugate beta-lyase: GAI15033_06520.
* L-Cystine <=> Thiocysteine. L-Cystine + H2O <=> Pyruvate + Ammonia + Thiocysteine (R02408, EC 4.4.1.13). Catalysed by cysteine-S-conjugate beta-lyase: GAI15033_06520.
* D-Alanine <=> O-D-Alanyl-poly(ribitol phosphate). ATP + D-Alanine + Poly(ribitol phosphate) <=> AMP + Diphosphate + O-D-Alanyl-poly(ribitol phosphate) (R02718, EC 6.1.1.13). Catalysed by D-alanine--poly(phosphoribitol) ligase subunit 1: dltA (GAI15033_09790); D-alanine--poly(phosphoribitol) ligase subunit 2: dltC (GAI15033_09780).
* Phosphoenolpyruvate <=> Pyruvate. Nucleoside triphosphate + Pyruvate <=> NDP + Phosphoenolpyruvate (R02320, EC 2.7.1.40). Catalysed by pyruvate kinase: pyk.
* 2-Oxoglutarate <=> Succinyl-CoA. 2-Oxoglutarate + CoA + NAD+ <=> Succinyl-CoA + CO2 + NADH + H+ (R08549, EC 1.2.1.105). Catalysed by dihydrolipoyl dehydrogenase: lpdA_1, lpdA_2.
* GDP <=> GTP. GTP + Pyruvate <=> GDP + Phosphoenolpyruvate (R00430, EC 2.7.1.40). Catalysed by pyruvate kinase: pyk.
* Guanine <=> GMP. GMP + Diphosphate <=> Guanine + 5-Phospho-alpha-D-ribose 1-diphosphate (R01229, EC 2.4.2.8). Catalysed by hypoxanthine phosphoribosyltransferase: hpt_1 (GAI15033_08180), hpt_2 (GAI15033_09920).
* Xanthine <=> Xanthosine 5'-phosphate. Xanthosine 5'-phosphate + Diphosphate <=> Xanthine + 5-Phospho-alpha-D-ribose 1-diphosphate (R02142, EC 2.4.2.8). Catalysed by hypoxanthine phosphoribosyltransferase: hpt_1, hpt_2.
* Xanthosine <=> Xanthine. Xanthosine + Orthophosphate <=> Xanthine + alpha-D-Ribose 1-phosphate (R02297, EC 2.4.2.1). Catalysed by purine-nucleoside phosphorylase: deoD.
* Deoxyguanosine <=> Guanine. Deoxyguanosine + Orthophosphate <=> Guanine + 2-Deoxy-D-ribose 1-phosphate (R01969, EC 2.4.2.1). Catalysed by purine-nucleoside phosphorylase: deoD.
* GTP <=> dGTP. GTP + Formate <=> dGTP + CO2 + H2O (R11633, EC 1.1.98.6). Catalysed by ribonucleoside-triphosphate reductase (formate): nrdD (GAI15033_03690).
* Tetrahydrofolate <=> 10-Formyltetrahydrofolate. L-Methionyl-tRNA + 10-Formyltetrahydrofolate <=> Tetrahydrofolate + N-Formylmethionyl-tRNA (R03940, EC 2.1.2.9). Catalysed by methionyl-tRNA formyltransferase: fmt (GAI15033_10640).
* Tetrahydrofolate <=> 5,10-Methenyltetrahydrofolate. 5'-Phosphoribosylglycinamide + 5,10-Methenyltetrahydrofolate + H2O <=> 5'-Phosphoribosyl-N-formylglycinamide + Tetrahydrofolate (R04326, EC 2.1.2.2). Catalysed by phosphoribosylglycinamide formyltransferase 1: purN.
* Adenosine <=> Adenine. Adenosine + Orthophosphate <=> Adenine + alpha-D-Ribose 1-phosphate (R01561, EC 2.4.2.1). Catalysed by purine-nucleoside phosphorylase: deoD.
* dATP <=> dADP. dATP + Pyruvate <=> dADP + Phosphoenolpyruvate (R01138, EC 2.7.1.40). Catalysed by pyruvate kinase: pyk.
* Deoxyadenosine <=> Adenine. Deoxyadenosine + Orthophosphate <=> Adenine + 2-Deoxy-D-ribose 1-phosphate (R02557, EC 2.4.2.1). Catalysed by purine-nucleoside phosphorylase: deoD.
* ATP <=> dATP. ATP + Formate <=> dATP + CO2 + H2O (R11634, EC 1.1.98.6). Catalysed by ribonucleoside-triphosphate reductase (formate): nrdD.
* Hypoxanthine <=> Deoxyinosine. Deoxyinosine + Orthophosphate <=> Hypoxanthine + 2-Deoxy-D-ribose 1-phosphate (R02748, EC 2.4.2.1). Catalysed by purine-nucleoside phosphorylase: deoD.
* IMP <=> Hypoxanthine. IMP + Diphosphate <=> Hypoxanthine + 5-Phospho-alpha-D-ribose 1-diphosphate (R01132, EC 2.4.2.8). Catalysed by hypoxanthine phosphoribosyltransferase: hpt_1, hpt_2.
* Dimethylallyl diphosphate <=> tRNA containing 6-isopentenyladenosine. Dimethylallyl diphosphate + tRNA adenine <=> Diphosphate + tRNA containing 6-isopentenyladenosine (R01122, EC 2.5.1.75). Catalysed by tRNA dimethylallyltransferase: miaA (GAI15033_07110).
* 2-Oxobutanoate <=> Propanoyl-CoA. 2-Oxobutanoate + CoA <=> Propanoyl-CoA + Formate (R06987, EC 2.3.1.54). Catalysed by formate C-acetyltransferase: pflB.
* CMP <=> Cytidine. ATP + Cytidine <=> ADP + CMP (R00513, EC 2.7.1.48). Catalysed by uridine kinase: udk (GAI15033_01700).
* CMP <=> Cytidine. UTP + Cytidine <=> UDP + CMP (R00516). Catalysed by uridine kinase: udk.
* CMP <=> Cytidine. GTP + Cytidine <=> GDP + CMP (R00517, EC 2.7.1.48). Catalysed by uridine kinase: udk.
* CMP <=> Cytidine. dATP + Cytidine <=> dADP + CMP (R01548). Catalysed by uridine kinase: udk.
* CMP <=> Cytidine. dGTP + Cytidine <=> dGDP + CMP (R02091). Catalysed by uridine kinase: udk.
* CMP <=> Cytidine. dCTP + Cytidine <=> dCDP + CMP (R02371). Catalysed by uridine kinase: udk.
* CMP <=> Cytidine. dUTP + Cytidine <=> dUDP + CMP (R02372). Catalysed by uridine kinase: udk.
* CDP <=> CMP. ATP + CMP <=> ADP + CDP (R00512, EC 2.7.4.25). Catalysed by CMP/dCMP kinase: cmk (GAI15033_06310).
* dUDP <=> dUMP. ATP + dUMP <=> ADP + dUDP (R02098, EC 2.7.4.9). Catalysed by dTMP kinase: tmk.
* dUTP <=> UTP. UTP + Formate <=> dUTP + CO2 + H2O (R11635, EC 1.1.98.6). Catalysed by ribonucleoside-triphosphate reductase (formate): nrdD.
* CTP <=> dCTP. CTP + Formate <=> dCTP + CO2 + H2O (R11636, EC 1.1.98.6). Catalysed by ribonucleoside-triphosphate reductase (formate): nrdD.
* L-Serine <=> Dehydroalanine. L-Serine <=> Dehydroalanine + H2O (R00590, EC 4.3.1.17). Catalysed by L-serine dehydratase: sdaAA, sdaAB.
* alpha-D-Ribose 1-phosphate <=> D-Ribose 5-phosphate (R01057, EC 5.4.2.2). Catalysed by phosphoglucomutase: GAI15033_04870.
* UMP <=> Uracil. UMP + Diphosphate <=> Uracil + 5-Phospho-alpha-D-ribose 1-diphosphate (R00966, EC 2.4.2.9). Catalysed by uracil phosphoribosyltransferase: upp (GAI15033_04900).
* UMP <=> Uridine. UTP + Uridine <=> UDP + UMP (R00967). Catalysed by uridine kinase: udk.
* UMP <=> Uridine. GTP + Uridine <=> GDP + UMP (R00968, EC 2.7.1.48). Catalysed by uridine kinase: udk.
* UMP <=> Uridine. ITP + Uridine <=> IDP + UMP (R00970). Catalysed by uridine kinase: udk.
* UMP <=> Uridine. dGTP + Uridine <=> dGDP + UMP (R01880). Catalysed by uridine kinase: udk.
* UMP <=> Uridine. dTTP + Uridine <=> dTDP + UMP (R02097). Catalysed by uridine kinase: udk.
* UMP <=> Uridine. dCTP + Uridine <=> dCDP + UMP (R02327). Catalysed by uridine kinase: udk.
* UMP <=> Uridine. dUTP + Uridine <=> dUDP + UMP (R02332). Catalysed by uridine kinase: udk.
* Thiamin diphosphate <=> Thiamin monophosphate. Thiamin diphosphate + H2O <=> Thiamin monophosphate + Orthophosphate (R00615, EC 3.6.1.15, 3.6.1.-). Catalysed by nucleoside-triphosphatase: GAI15033_11100; ribosome biogenesis GTPase / thiamine phosphate phosphatase: rsgA.
* UDP-N-acetylmuramoyl-L-alanyl-D-glutamyl-6-carboxy-L-lysyl-D-alanyl-D-alanine <=> Undecaprenyl-diphospho-N-acetylmuramoyl-L-alanyl-D-glutamyl-meso-2,6-diaminopimeloyl-D-alanyl-D-alanine. UDP-N-acetylmuramoyl-L-alanyl-D-glutamyl-6-carboxy-L-lysyl-D-alanyl-D-alanine + di-trans,poly-cis-Undecaprenyl phosphate <=> UMP + Undecaprenyl-diphospho-N-acetylmuramoyl-L-alanyl-D-glutamyl-meso-2,6-diaminopimeloyl-D-alanyl-D-alanine (R05630, EC 2.7.8.13). Catalysed by phospho-N-acetylmuramoyl-pentapeptide-transferase: mraY (GAI15033_09600).
* Undecaprenyl-diphospho-N-acetylmuramoyl-L-alanyl-D-glutamyl-meso-2,6-diaminopimeloyl-D-alanyl-D-alanine <=> Undecaprenyl-diphospho-N-acetylmuramoyl-(N-acetylglucosamine)-L-alanyl-D-glutamyl-meso-2,6-diaminopimeloyl-D-alanyl-D-alanine. Undecaprenyl-diphospho-N-acetylmuramoyl-L-alanyl-D-glutamyl-meso-2,6-diaminopimeloyl-D-alanyl-D-alanine + UDP-N-acetyl-alpha-D-glucosamine <=> Undecaprenyl-diphospho-N-acetylmuramoyl-(N-acetylglucosamine)-L-alanyl-D-glutamyl-meso-2,6-diaminopimeloyl-D-alanyl-D-alanine + UDP (R05032, EC 2.4.1.227). Catalysed by UDP-N-acetylglucosamine--N-acetylmuramyl-(pentapeptide) pyrophosphoryl-undecaprenol N-acetylglucosamine transferase: murG (GAI15033_09570).
* Nicotinate D-ribonucleotide <=> Nicotinate. Nicotinate D-ribonucleotide + Diphosphate + ADP + Orthophosphate <=> Nicotinate + 5-Phospho-alpha-D-ribose 1-diphosphate + ATP + H2O + H+ (R01724, EC 6.3.4.21). Catalysed by nicotinate phosphoribosyltransferase: GAI15033_11020.
* Nicotinate D-ribonucleoside <=> Nicotinate. Nicotinate D-ribonucleoside + Orthophosphate <=> Nicotinate + alpha-D-Ribose 1-phosphate + H+ (R02295, EC 2.4.2.1). Catalysed by purine-nucleoside phosphorylase: deoD.
* dGDP <=> dGTP. dGTP + Pyruvate <=> dGDP + Phosphoenolpyruvate (R01858, EC 2.7.1.40). Catalysed by pyruvate kinase: pyk.
* dGDP <=> dGMP. ATP + dGMP <=> ADP + dGDP (R02090, EC 2.7.4.8). Catalysed by guanylate kinase: gmk.
* dCDP <=> dCMP. ATP + dCMP <=> ADP + dCDP (R01665, EC 2.7.4.25). Catalysed by CMP/dCMP kinase: cmk.
* L-Alanine <=> D-Alanine (R00401, EC 5.1.1.1). Catalysed by alanine racemase: alr (GAI15033_06550).
* L-Citrulline <=> L-Arginine. L-Arginine + H2O <=> L-Citrulline + Ammonia (R00552, EC 3.5.3.6). Catalysed by arginine deiminase: arcA (GAI15033_11540).
* Pyridoxamine phosphate <=> Pyridoxamine. ATP + Pyridoxamine <=> ADP + Pyridoxamine phosphate (R02493, EC 2.7.1.35). Catalysed by pyridoxine kinase: GAI15033_13020.
* Trimethylamine <=> Betaine. Acetyl phosphate + Trimethylamine + Thioredoxin disulfide + H2O <=> Betaine + Orthophosphate + Thioredoxin (R07228, EC 1.21.4.4). Catalysed by glycine/sarcosine/betaine reductase complex component A: grdA (GAI15033_08270); glycine/sarcosine/betaine reductase complex component C subunit alpha: grdD (GAI15033_08240); glycine/sarcosine/betaine reductase complex component C subunit beta: grdC (GAI15033_08250).
* Propanoate <=> Propanoyl phosphate. ATP + Propanoate <=> ADP + Propanoyl phosphate (R01353, EC 2.7.2.1). Catalysed by acetate kinase: GAI15033_04230.
* D-Tagatose 6-phosphate <=> D-Tagatose 1,6-bisphosphate. D-Tagatose 6-phosphate + ATP <=> D-Tagatose 1,6-bisphosphate + ADP (R03236, EC 2.7.1.11). Catalysed by 6-phosphofructokinase 1: pfkA.
* D-Tagatose 6-phosphate <=> D-Tagatose 1,6-bisphosphate. CTP + D-Tagatose 6-phosphate <=> CDP + D-Tagatose 1,6-bisphosphate (R03237, EC 2.7.1.11). Catalysed by 6-phosphofructokinase 1: pfkA.
* D-Tagatose 6-phosphate <=> D-Tagatose 1,6-bisphosphate. UTP + D-Tagatose 6-phosphate <=> UDP + D-Tagatose 1,6-bisphosphate (R03238, EC 2.7.1.11). Catalysed by 6-phosphofructokinase 1: pfkA.
* D-Tagatose 6-phosphate <=> D-Tagatose 1,6-bisphosphate. ITP + D-Tagatose 6-phosphate <=> IDP + D-Tagatose 1,6-bisphosphate (R03239, EC 2.7.1.11). Catalysed by 6-phosphofructokinase 1: pfkA.
* 3,4-Dihydroxymandelaldehyde <=> 3,4-Dihydroxyphenylethyleneglycol. 3,4-Dihydroxyphenylethyleneglycol + NAD+ <=> 3,4-Dihydroxymandelaldehyde + NADH + H+ (R04880, EC 1.1.1.1). Catalysed by alcohol dehydrogenase, propanol-preferring: adhP.
* sn-Glycerol 3-phosphate <=> Glycerol. ATP + Glycerol <=> ADP + sn-Glycerol 3-phosphate (R00847, EC 2.7.1.30). Catalysed by glycerol kinase: glpK (GAI15033_00330).
* sn-Glycerol 3-phosphate <=> 1-Acyl-sn-glycerol 3-phosphate. Acyl phosphate + sn-Glycerol 3-phosphate <=> 1-Acyl-sn-glycerol 3-phosphate + Orthophosphate (R12241, EC 2.3.1.275). Catalysed by acyl phosphate:glycerol-3-phosphate acyltransferase: plsY (GAI15033_04220).
* CDP-diacylglycerol <=> Phosphatidylglycerophosphate. CDP-diacylglycerol + sn-Glycerol 3-phosphate <=> CMP + Phosphatidylglycerophosphate (R01801, EC 2.7.8.5). Catalysed by CDP-diacylglycerol---glycerol-3-phosphate 3-phosphatidyltransferase: pgsA (GAI15033_07680).
* Cardiolipin <=> Phosphatidylglycerol. 2 Phosphatidylglycerol <=> Cardiolipin + Glycerol (R07390, EC 2.7.8.-). Catalysed by cardiolipin synthase A/B: cls (GAI15033_11150).
* Cys-Gly <=> Glycine + L-Cysteine. Cys-Gly + H2O <=> L-Cysteine + Glycine (R00899, EC 3.4.13.-). Catalysed by dipeptidase D: GAI15033_04080.
* R-S-Cysteinylglycine <=> S-Substituted L-cysteine. R-S-Cysteinylglycine + H2O <=> S-Substituted L-cysteine + Glycine (R04951, EC 3.4.13.-). Catalysed by dipeptidase D: GAI15033_04080.
* Glutathione disulfide <=> Glutathione. Hydrogen peroxide + 2 Glutathione <=> Glutathione disulfide + 2 H2O (R00274, EC 1.11.1.9). Catalysed by glutathione peroxidase: GAI15033_02730.
* Peptide <=> L-Proline. Peptide + H2O <=> L-Proline + Peptide (R00135, EC 3.4.11.5). Catalysed by proline iminopeptidase: pip (GAI15033_01920).
* L-Asparagine <=> L-Aspartate. ATP + L-Aspartate + Ammonia <=> AMP + Diphosphate + L-Asparagine (R00483, EC 6.3.1.1). Catalysed by aspartate--ammonia ligase: asnA (GAI15033_10260).
* L-Asparagine <=> L-Aspartate. L-Asparagine + H2O <=> L-Aspartate + Ammonia (R00485, EC 3.5.1.1). Catalysed by L-asparaginase: ansA (GAI15033_04630).
* L-Asparagine <=> L-Aspartate. ATP + L-Aspartate + L-Glutamine + H2O <=> AMP + Diphosphate + L-Asparagine + L-Glutamate (R00578, EC 6.3.5.4). Catalysed by asparagine synthase (glutamine-hydrolysing): asnB (GAI15033_04440).
* Ethanol <=> Acetaldehyde. Ethanol + NAD+ <=> Acetaldehyde + NADH + H+ (R00754, EC 1.1.1.1). Catalysed by alcohol dehydrogenase, propanol-preferring: adhP.
* ADP-ribose <=> D-Ribose 5-phosphate. ADP-ribose + H2O <=> AMP + D-Ribose 5-phosphate (R01054, EC 3.6.1.13, 3.6.1.-). Catalysed by ADP-ribose diphosphatase: nudF (GAI15033_03090).
* Nicotinamide-beta-riboside <=> Nicotinamide. Nicotinamide-beta-riboside + Orthophosphate <=> Nicotinamide + alpha-D-Ribose 1-phosphate (R02294, EC 2.4.2.1). Catalysed by purine-nucleoside phosphorylase: deoD.
* Deoxyuridine <=> Uracil. Deoxyuridine + Orthophosphate <=> Uracil + 2-Deoxy-D-ribose 1-phosphate (R02484, EC 2.4.2.3, 2.4.2.1). Catalysed by uridine phosphorylase: udp; purine-nucleoside phosphorylase: deoD.
* 2-Deoxy-D-ribose 5-phosphate <=> D-Glyceraldehyde 3-phosphate. 2-Deoxy-D-ribose 5-phosphate <=> D-Glyceraldehyde 3-phosphate + Acetaldehyde (R01066, EC 4.1.2.4). Catalysed by deoxyribose-phosphate aldolase: deoC (GAI15033_02780).
* 3-Oxoacyl-[acyl-carrier protein] <=> (3R)-3-Hydroxyacyl-[acyl-carrier protein]. (3R)-3-Hydroxyacyl-[acyl-carrier protein] + NADP+ <=> 3-Oxoacyl-[acyl-carrier protein] + NADPH + H+ (R02767, EC 1.1.1.100). Catalysed by 3-oxoacyl-[acyl-carrier protein] reductase: GAI15033_11990.
* UDP-N-acetylmuramoyl-L-alanine <=> UDP-N-acetylmuramoyl-L-alanyl-D-glutamate. ATP + UDP-N-acetylmuramoyl-L-alanine + D-Glutamate <=> ADP + Orthophosphate + UDP-N-acetylmuramoyl-L-alanyl-D-glutamate (R02783, EC 6.3.2.9). Catalysed by UDP-N-acetylmuramoylalanine--D-glutamate ligase: murD (GAI15033_09590).
* UDPMurNAc(oyl-L-Ala-D-gamma-Glu-L-Lys-D-Ala-D-Ala) <=> MurAc(oyl-L-Ala-D-gamma-Glu-L-Lys-D-Ala-D-Ala)-diphospho-undecaprenol. UDPMurNAc(oyl-L-Ala-D-gamma-Glu-L-Lys-D-Ala-D-Ala) + di-trans,poly-cis-Undecaprenyl phosphate <=> UMP + MurAc(oyl-L-Ala-D-gamma-Glu-L-Lys-D-Ala-D-Ala)-diphospho-undecaprenol (R05629, EC 2.7.8.13). Catalysed by phospho-N-acetylmuramoyl-pentapeptide-transferase: mraY.
* MurAc(oyl-L-Ala-D-gamma-Glu-L-Lys-D-Ala-D-Ala)-diphospho-undecaprenol <=> Undecaprenyl-diphospho-N-acetylmuramoyl-(N-acetylglucosamine)-L-alanyl-gamma-D-glutamyl-L-lysyl-D-alanyl-D-alanine. MurAc(oyl-L-Ala-D-gamma-Glu-L-Lys-D-Ala-D-Ala)-diphospho-undecaprenol + UDP-N-acetyl-alpha-D-glucosamine <=> Undecaprenyl-diphospho-N-acetylmuramoyl-(N-acetylglucosamine)-L-alanyl-gamma-D-glutamyl-L-lysyl-D-alanyl-D-alanine + UDP (R05662, EC 2.4.1.227). Catalysed by UDP-N-acetylglucosamine--N-acetylmuramyl-(pentapeptide) pyrophosphoryl-undecaprenol N-acetylglucosamine transferase: murG.
* UDP-N-acetylmuramoyl-L-alanine <=> UDP-N-acetylmuramate. ATP + UDP-N-acetylmuramate + L-Alanine <=> ADP + Orthophosphate + UDP-N-acetylmuramoyl-L-alanine (R03193, EC 6.3.2.8). Catalysed by UDP-N-acetylmuramate--alanine ligase: murC (GAI15033_09140).
* 2',3'-Cyclic AMP <=> 3'-AMP. 2',3'-Cyclic AMP + H2O <=> 3'-AMP (R03537, EC 3.1.4.16). Catalysed by 2',3'-cyclic-nucleotide 2'-phosphodiesterase / 3'-nucleotidase: GAI15033_04810.
* 3'-AMP <=> Adenosine. 3'-AMP + H2O <=> Adenosine + Orthophosphate (R01562, EC 3.1.3.6). Catalysed by 2',3'-cyclic-nucleotide 2'-phosphodiesterase / 3'-nucleotidase: GAI15033_04810.
* 2',3'-Cyclic UMP <=> 3'-UMP. 2',3'-Cyclic UMP + H2O <=> 3'-UMP (R03538, EC 3.1.4.16). Catalysed by 2',3'-cyclic-nucleotide 2'-phosphodiesterase / 3'-nucleotidase: GAI15033_04810.
* 3'-UMP <=> Uridine. 3'-UMP + H2O <=> Uridine + Orthophosphate (R01877, EC 3.1.3.6). Catalysed by 2',3'-cyclic-nucleotide 2'-phosphodiesterase / 3'-nucleotidase: GAI15033_04810.
* D-Allose 6-phosphate <=> D-Allulose 6-phosphate (R09030, EC 5.3.1.6). Catalysed by ribose 5-phosphate isomerase B: rpiB.
* Hydrogen selenide <=> Selenophosphoric acid. ATP + Hydrogen selenide + H2O <=> AMP + Selenophosphoric acid + Orthophosphate (R03595, EC 2.7.9.3). Catalysed by selenide, water dikinase: selD (GAI15033_06960).
* Selenophosphoric acid <=> L-Selenocysteinyl-tRNA(Sec). L-Seryl-tRNA(Sec) + Selenophosphoric acid <=> L-Selenocysteinyl-tRNA(Sec) + Orthophosphate (R08219, EC 2.9.1.1). Catalysed by L-seryl-tRNA(Ser) seleniumtransferase: selA (GAI15033_06970).
* Glutaminyl-tRNA <=> L-Glutamyl-tRNA(Gln). Glutaminyl-tRNA + L-Glutamate + Orthophosphate + ADP <=> L-Glutamyl-tRNA(Gln) + L-Glutamine + ATP + H2O (R03905, EC 6.3.5.7). Catalysed by aspartyl-tRNA(Asn)/glutamyl-tRNA(Gln) amidotransferase subunit A: gatA (GAI15033_12490); aspartyl-tRNA(Asn)/glutamyl-tRNA(Gln) amidotransferase subunit B: gatB (GAI15033_12480); aspartyl-tRNA(Asn)/glutamyl-tRNA(Gln) amidotransferase subunit C: gatC (GAI15033_12500).
* L-Glutamyl-tRNA(Gln) <=> L-Glutamate. ATP + L-Glutamate + tRNA(Gln) <=> AMP + Diphosphate + L-Glutamyl-tRNA(Gln) (R03651, EC 6.1.1.24). Catalysed by nondiscriminating glutamyl-tRNA synthetase: gltX.
* 2',3'-Cyclic CMP <=> 3'-CMP. 2',3'-Cyclic CMP + H2O <=> 3'-CMP (R03929, EC 3.1.4.16). Catalysed by 2',3'-cyclic-nucleotide 2'-phosphodiesterase / 3'-nucleotidase: GAI15033_04810.
* 3'-CMP <=> Cytidine. 3'-CMP + H2O <=> Cytidine + Orthophosphate (R02370, EC 3.1.3.6). Catalysed by 2',3'-cyclic-nucleotide 2'-phosphodiesterase / 3'-nucleotidase: GAI15033_04810.
* L-Selenocystathionine <=> Selenohomocysteine. L-Selenocystathionine + H2O <=> Selenohomocysteine + Ammonia + Pyruvate (R04941, EC 4.4.1.13). Catalysed by cysteine-S-conjugate beta-lyase: GAI15033_06520.
* L-Selenomethionine <=> Selenomethionyl-tRNA(Met). ATP + L-Selenomethionine + tRNA(Met) <=> AMP + Diphosphate + Selenomethionyl-tRNA(Met) (R04773, EC 6.1.1.10). Catalysed by methionyl-tRNA synthetase: metG (GAI15033_05710).
* 2',3'-Cyclic GMP <=> Guanosine 3'-phosphate. 2',3'-Cyclic GMP + H2O <=> Guanosine 3'-phosphate (R05135, EC 3.1.4.16). Catalysed by 2',3'-cyclic-nucleotide 2'-phosphodiesterase / 3'-nucleotidase: GAI15033_04810.
* Guanosine 3'-phosphate <=> Guanosine. Guanosine 3'-phosphate + H2O <=> Guanosine + Orthophosphate (R02148, EC 3.1.3.6). Catalysed by 2',3'-cyclic-nucleotide 2'-phosphodiesterase / 3'-nucleotidase: GAI15033_04810.
* trans-3-Chloroallyl aldehyde <=> trans-3-Chloro-2-propene-1-ol. trans-3-Chloro-2-propene-1-ol + NAD+ <=> trans-3-Chloroallyl aldehyde + NADH + H+ (R05233, EC 1.1.1.1). Catalysed by alcohol dehydrogenase, propanol-preferring: adhP.
* cis-3-Chloroallyl aldehyde <=> cis-3-Chloro-2-propene-1-ol. cis-3-Chloro-2-propene-1-ol + NAD+ <=> cis-3-Chloroallyl aldehyde + NADH + H+ (R05234, EC 1.1.1.1). Catalysed by alcohol dehydrogenase, propanol-preferring: adhP.
* Acyl-[acyl-carrier protein] <=> Acyl phosphate. Acyl-[acyl-carrier protein] + Orthophosphate <=> Acyl phosphate + Acyl-carrier protein (R12240, EC 2.3.1.274). Catalysed by phosphate acyltransferase: plsX (GAI15033_06790).

Other genes on the map:
* GAI15033_12420: V-type ATP synthase subunit K [K02124]
* GAI15033_08030: hypothetical protein [K05515; EC 3.4.16.4]
* dacF (GAI15033_01430): serine-type D-Ala-D-Ala carboxypeptidase (penicillin-binding protein 5/6) [K07258; EC 3.4.16.4]
* GAI15033_09610: hypothetical protein [K08384]

Modules complete in this genome:
* Glycolysis, core module involving three-carbon compounds (M00002)
* Pentose phosphate pathway, non-oxidative phase, fructose-6P => ribose-5P (M00007)
* V/A-type ATPase, prokaryotes (M00159)
* Phosphate acetyltransferase-acetate kinase pathway, acetyl-CoA => acetate (M00579)
* UDP-GlcNAc biosynthesis, prokaryotes, Fru-6P => UDP-GlcNAc (M00909)
* UDP-MurNAc biosynthesis, Fru-6P => UDP-MurNAc (M00995)
